One subsystem of Path2Models BMID000000140706, a genome-scale metabolic model of Uncultured methanogenic archaeon RC-I: 12 reactions and 14 genes.
The model assigns no subsystems; reactions are grouped by the KEGG pathway of their KEGG reaction, so a group may be only a fragment of its pathway. Arrows are two-way because the pipeline did not curate directions.

1. sn-Glycero-3-phosphoethanolamine glycerophosphohydrolase, EC 3.1.4.2, 3.1.4.46
   H2O + sn-glycero-3-phosphoethanolamine zwitterion <-> H(+) + ethanolamine + sn-glycerol 3-phosphate(2-)  (intracellular)
   Genes: RCI_RS03830
   KEGG R01470

2. sn-Glycerol-3-phosphate:(acceptor) 2-oxidoreductase, EC 1.1.5.3, 1.1.99.5
   H(+) + sn-glycerol 3-phosphate(2-) + FAD <-> H(+) + FADH2 + glycerone phosphate  (intracellular)
   Genes: RCI_RS14925 or RCI_RS00045
   KEGG R00848

3. sn-Glycerol-3-phosphate:NADP+ 2-oxidoreductase, EC 1.1.1.261, 1.1.1.94
   H(+) + NADPH + glycerone phosphate <-> NADP(+) + sn-glycerol 3-phosphate(2-)  (intracellular)
   Genes: MetaCyc_MONOMERH5P_301
   KEGG R00844

4. sn-Glycero-3-phosphocholine glycerophosphohydrolase, EC 3.1.4.2, 3.1.4.46
   H2O + L-alpha-glycerophosphocholine <-> H(+) + sn-glycerol 3-phosphate(2-) + choline  (intracellular)
   Genes: RCI_RS03830
   KEGG R01030

5. CDP-diacylglycerol:sn-glycerol-3-phosphate 3-phosphatidyltransferase, EC 2.7.8.5
   H(+) + CMP + 3-(3-sn-phosphatidyl)-sn-glycerol 1-phosphate <-> a CDP-diacylglycerol + sn-glycerol 3-phosphate(2-)  (intracellular)
   Genes: RCI_RS05920 or RCI_RS03685
   KEGG R01801

6. CTP:phosphatidate cytidyltransferase, EC 2.7.7.41
   H(+) + diphosphate(3-) + a CDP-diacylglycerol <-> H(+) + a 1,2-diacylglycerol-3-phosphate + CTP(3-)  (intracellular)
   Genes: MetaCyc_GH5P_1117_MONOMER
   KEGG R01799

7. CTP:2,3-bis-O-(geranylgeranyl)-sn-glycerol-1-phosphate cytidylyltransferase, EC 2.7.7.67
   H(+) + diphosphate(3-) + CDP-2,3-bis-O-(geranylgeranyl)-sn-glycerol <-> H(+) + 2,3-bis-O-(geranylgeranyl)glycerol 1-phosphate(2-) + CTP(3-)  (intracellular)
   KEGG R08966

8. Geranylgeranyl diphosphate:sn-3-O-(geranylgeranyl)glycerol 1-phosphate geranylgeranyltransferase, EC 2.5.1.42
   Geranylgeranyl diphosphate + sn-3-O-(geranylgeranyl)glycerol 1-phosphate(2-) <-> diphosphate(3-) + 2,3-bis-O-(geranylgeranyl)glycerol 1-phosphate(2-)  (intracellular)
   Genes: MetaCyc_GH5P_2499_MONOMER
   KEGG R04520

9. Geranylgeranyl diphosphate:sn-glyceryl phosphate geranylgeranyltransferase, EC 2.5.1.41
   diphosphate(3-) + sn-3-O-(geranylgeranyl)glycerol 1-phosphate(2-) <-> sn-glycerol 1-phosphate(2-) + Geranylgeranyl diphosphate  (intracellular)
   Genes: MetaCyc_GH5P_2043_MONOMER or MetaCyc_GH5P_2100_MONOMER or MetaCyc_MONOMERH5P_44 or MetaCyc_GH5P_2499_MONOMER or MetaCyc_GH5P_2567_MONOMER
   KEGG R04158

10. sn-Glycerol-1-phosphate:NADP 2-oxidoreductase, EC 1.1.1.261
   H(+) + NADPH + glycerone phosphate <-> sn-glycerol 1-phosphate(2-) + NADP(+)  (intracellular)
   Genes: MetaCyc_GH5P_1449_MONOMER
   KEGG R05680

11. CTP:sn-glycerol-3-phosphate cytidylyltransferase, EC 2.7.7.39
   H(+) + diphosphate(3-) + CDP-glycerol(2-) <-> H(+) + CTP(3-) + sn-glycerol 3-phosphate(2-)  (intracellular)
   Genes: MetaCyc_MONOMERH5P_8
   KEGG R00856

12. sn-Glycerol-3-phosphate:NAD+ 2-oxidoreductase, EC 1.1.1.261, 1.1.1.8, 1.1.1.94
   H(+) + NADH(2-) + glycerone phosphate <-> sn-glycerol 3-phosphate(2-) + NAD(+)  (intracellular)
   KEGG R00842

Genes: RCI_RS03830, RCI_RS14925, RCI_RS00045, RCI_RS05920, RCI_RS03685, MetaCyc_MONOMERH5P_301, MetaCyc_GH5P_1449_MONOMER, MetaCyc_GH5P_2043_MONOMER, MetaCyc_GH5P_2100_MONOMER, MetaCyc_MONOMERH5P_44, MetaCyc_GH5P_2499_MONOMER, MetaCyc_GH5P_2567_MONOMER, MetaCyc_GH5P_1117_MONOMER, MetaCyc_MONOMERH5P_8

Subsystem: Glycerophospholipid metabolism